flavin biosynthesis I (bacteria and plants) in an organism or community that the file does not name
Subsystem of Generated from BioCyc Pathway/Genome Database (eriwitt/HelpColForPTools), a genome-scale metabolic model of an organism or community that the file does not name. It holds 9 reactions and 5 genes.

reaction | equation | compartment | EC | gene rule | PMID
DIOHBUTANONEPSYN-RXN: 3,4-Dihydroxy-2-butanone 4-phosphate synthase | D-ribulose 5-phosphate → H+ + formate + 1-deoxy-L-glycero-tetrulose 4-phosphate | CCO-CYTOSOL | 4.1.99.12 | Swol_1220 | -
LUMAZINESYN-RXN: 6,7-Dimethyl-8-(1-D-ribityl)lumazine:6,7-dimethyl-8-(1-D-ribityl) | 5-amino-6-(D-ribitylamino)uracil + 1-deoxy-L-glycero-tetrulose 4-phosphate → H+ + 6,7-dimethyl-8-(1-D-ribityl)lumazine + phosphate + 2 H2O | CCO-CYTOSOL | 2.5.1.78 | Swol_1219 | -
RIBOFLAVIN-SYN-RXN: 6,7-Dimethyl-8-(1-D-ribityl)lumazine:6,7-dimethyl-8-(1-D-ribityl) | H+ + 2 6,7-dimethyl-8-(1-D-ribityl)lumazine → 5-amino-6-(D-ribitylamino)uracil + riboflavin | CCO-CYTOSOL | 2.5.1.9 | (Swol_1219) or (Swol_1221) | -
RIBOFLAVINKIN-RXN: ATP:riboflavin 5'-phosphotransferase | riboflavin + ATP → FMN + ADP + H+ | CCO-CYTOSOL | 2.7.1.26 | Swol_0904 | -
FADSYN-RXN: ATP:FMN adenylyltransferase | FMN + ATP + H+ → FAD + diphosphate | CCO-CYTOSOL | 2.7.7.2 | Swol_0904 | -
GTP-CYCLOHYDRO-II-RXN: GTP 7,8-8,9-dihydrolase (pyrophosphate-forming) | 3 H2O + GTP → 2 H+ + diphosphate + 2,5-diamino-6-(5-phospho-D-ribosylamino)pyrimidin-4(3H)-one + formate | CCO-CYTOSOL | 3.5.4.25 | Swol_1220 | -
RIBOFLAVINSYNDEAM-RXN: 2,5-Diamino-6-hydroxy-4-(5-phosphoribosylamino)-pyrimidine | H+ + H2O + 2,5-diamino-6-(5-phospho-D-ribosylamino)pyrimidin-4(3H)-one → 5-amino-6-(5-phospho-D-ribosylamino)uracil + ammonium | CCO-CYTOSOL | 3.5.4.26 | Swol_1222 | -
RIBOFLAVINSYNREDUC-RXN: 5-amino-6-(5-phosphoribitylamino)uracil:NADP+ 1'-oxidoreductase | 5-amino-6-(5-phospho-D-ribosylamino)uracil + NADPH + H+ → 5-amino-6-(5-phospho-D-ribitylamino)uracil + NADP+ | CCO-CYTOSOL | 1.1.1.193 | Swol_1222 | -
RIBOPHOSPHAT-RXN: pyrimidine phosphatase | 5-amino-6-(5-phospho-D-ribitylamino)uracil + H2O → 5-amino-6-(D-ribitylamino)uracil + phosphate | CCO-CYTOSOL | 3.1.3.104 | - | -